EICOSANOID METABOLISM in an organism or community that the file does not name
Subsystem of reduced_model_S27 (LewisLabUCSD/iCHO3K), a genome-scale metabolic model of an organism or community that the file does not name. It holds 47 reactions and 45 genes.

reaction | equation | compartment | EC | gene rule | PMID
ALOX12: Arachidonate 12-lipoxygenase | o2 + arachidonic acid => 12(S)-HPETE | cytosol | - | Alox12 | -
ALOX52: Arachidonate 5-lipoxygenase | 5-hydroperoxy-6-trans-8,11,14-cis-eicosatetraenoate => h2o + leukotriene a4 cytosol | cytosol | 1.13.11.34 | Alox5 | -
LTA4H: Leukotriene A-4 hydrolase | h2o + leukotriene a4 cytosol => 5,12-dihydroxy-6,8,10,14-eicosatetraenoic acid | cytosol | 3.3.2.6 | Lta4h | -
HMR_1126: GapFill-R03866 | proton + o2 + nicotinamide adenine dinucleotide phosphate - reduced + 5,12-dihydroxy-6,8,10,14-eicosatetraenoic acid <=> h2o + nicotinamide adenine dinucleotide phosphate + w-hydroxyl leukotriene b4 | cytosol | - | LOC100755384 or LOC100761725 or LOC100773031 or LOC100773326 or LOC100774306 or LOC100774594 | -
HMR_1129: Alcohol Dehydrogenase | nicotinamide adenine dinucleotide + w-hydroxyl leukotriene b4 <=> proton + nicotinamide adenine dinucleotide - reduced + 20-oxo-leukotriene b4 | cytosol | - | Adhfe1 or LOC100767061 or Adh7 or Adh5 or LOC100767633 | -
RE3012C: RE3012 | h2o + nicotinamide adenine dinucleotide + 20-oxo-leukotriene b4 <=> 2 proton + nicotinamide adenine dinucleotide - reduced + w-carboxy leukotriene b4 | cytosol | - | Aldh9a1 or LOC100757371 | -
RE3597C: RE3597 | proton + nicotinamide adenine dinucleotide phosphate - reduced + w-carboxy leukotriene b4 <=> nicotinamide adenine dinucleotide phosphate + 20-cooh-10,11-dihydro-ltb4 | cytosol | - | - | -
RE3437C: RE3437 | 10,11-dihydro-20-trihydroxy-leukotriene b4 <=> proton + h2o + 20-cooh-10,11-dihydro-ltb4 | cytosol | - | - | -
RE3010C: RE3010 | nicotinamide adenine dinucleotide + 5,12-dihydroxy-6,8,10,14-eicosatetraenoic acid <=> proton + nicotinamide adenine dinucleotide - reduced + 12-oxo-leukotriene b4 | cytosol | - | Chcr2 or LOC100752270 or Chcr1 or Cbr3 | -
RE3430C: RE3430 | proton + nicotinamide adenine dinucleotide phosphate - reduced + 12-oxo-leukotriene b4 <=> nicotinamide adenine dinucleotide phosphate + 10,11-dihydro-12-oxo-ltb4 | cytosol | - | - | -
RE3432C: RE3432 | proton + nicotinamide adenine dinucleotide phosphate - reduced + 10,11-dihydro-12-oxo-ltb4 <=> nicotinamide adenine dinucleotide phosphate + 10,11-dihydro-leukotriene b4 | cytosol | - | Chcr2 or LOC100752270 or Chcr1 or Cbr3 | -
RE3431C: RE3431 | 10,11-dihydro-leukotriene b4 <=> 10,11-dihydro-12-epi-leukotriene b4 | cytosol | - | - | -
RE3434C: RE3434 | proton + o2 + nicotinamide adenine dinucleotide phosphate - reduced + 10,11-dihydro-12-epi-leukotriene b4 => h2o + nicotinamide adenine dinucleotide phosphate + 20-oh-10,11-dihydro-leukotriene b4 | cytosol | - | - | -
RE3436C: RE3436 | proton + o2 + nicotinamide adenine dinucleotide phosphate - reduced + 20-oh-10,11-dihydro-leukotriene b4 => h2o + nicotinamide adenine dinucleotide phosphate + 10,11-dihydro-20-dihydroxy-ltb4 | cytosol | - | - | -
RE3435C: RE3435 | proton + o2 + nicotinamide adenine dinucleotide phosphate - reduced + 10,11-dihydro-20-dihydroxy-ltb4 => h2o + nicotinamide adenine dinucleotide phosphate + 10,11-dihydro-20-trihydroxy-leukotriene b4 | cytosol | - | - | -
HMR_1280: Carbonyl Reductase (NADPH) | nicotinamide adenine dinucleotide phosphate + 10,11-dihydro-12-epi-leukotriene b4 <=> proton + nicotinamide adenine dinucleotide phosphate - reduced + 10,11-dihydro-12-oxo-ltb4 | cytosol | - | LOC100771290 or Cbr3 | -
LTB4DH: NADP-Dependent Leukotriene B4 12-Hydroxydehydrogenase | nicotinamide adenine dinucleotide phosphate + 5,12-dihydroxy-6,8,10,14-eicosatetraenoic acid => proton + nicotinamide adenine dinucleotide phosphate - reduced + 12-oxo-leukotriene b4 | cytosol | - | Ptgr1 | -
HMR_1390: Prostaglandin-Endoperoxide Synthase | 2 o2 + dihomo-gamma-linolenic acid (n-6) => prostaglandin g1 | cytosol | - | Ptgs2 or Ptgs1 | -
LTC4Sr: Leukotriene C4 synthase | reduced glutathione + leukotriene a4 cytosol => leukotriene c4 er | endoplasmic reticulum | 4.4.1.20 | Mgst2 or Mgst3 or Mgst1 | -
GGT5r: Gamma-glutamyltransferase 5 | h2o + leukotriene c4 er <=> l-glutamate(1-) + leukotriene d4 er | endoplasmic reticulum | 3.4.19.14 | Ggt5 | -
PGS: Prostaglandin G/H synthase | proton + 2 o2 + nicotinamide adenine dinucleotide phosphate - reduced + arachidonic acid => h2o + nicotinamide adenine dinucleotide phosphate + prostaglandin h2 | cytosol | - | Ptgs2 or Ptgs1 | -
PGESc: Prostaglandin-E Synthase | prostaglandin h2 => prostaglandin e2 | cytosol | 5.3.99.3 | Ptges3 | -
CBR2: Carbonyl reductase [NADPH] 1 | proton + nicotinamide adenine dinucleotide phosphate - reduced + prostaglandin e2 => nicotinamide adenine dinucleotide phosphate + prostaglandin f2alpha | cytosol | 1.1.1.189 | Chcr2 or LOC100752270 or Chcr1 or LOC100753466 | -
HMR_1325: HMR 1325 | nicotinamide adenine dinucleotide + prostaglandin f2alpha => proton + nicotinamide adenine dinucleotide - reduced + prostaglandin h2 | cytosol | - | - | -
PROSTGA2S: Prostaglandin A2 synthase | h2o + prostaglandin a2 <=> prostaglandin e2 | cytosol | - | Rpp14 or Scarf2 | -
PGSr: Prostaglandin G/H synthase | 2 o2 + proton + nicotinamide adenine dinucleotide phosphate - reduced + arachidonic acid => h2o + nicotinamide adenine dinucleotide phosphate + prostaglandin h2 | endoplasmic reticulum | - | Ptgs2 or Ptgs1 | -
TXASr: Thromboxane-A synthase | prostaglandin h2 => thromboxane a2 | endoplasmic reticulum | 5.3.99.5 | Tbxas1 | -
TXB2r: Formation of Thromboxane B2 | h2o + thromboxane a2 <=> thromboxane b2 | endoplasmic reticulum | - | Slc27a5 | -
RE3010M: RE3010 | nicotinamide adenine dinucleotide + leukotriene b4(1-) <=> proton + nicotinamide adenine dinucleotide - reduced + 12-oxo-leukotriene b4 | mitochondrion | - | LOC100771290 | -
RE3432M: RE3432 | proton + nicotinamide adenine dinucleotide phosphate - reduced + 10,11-dihydro-12-oxo-ltb4 <=> nicotinamide adenine dinucleotide phosphate + 10,11-dihydro-12-epi-leukotriene b4 | mitochondrion | - | LOC100771290 | -
RE3446M: RE3446 | coenzyme a + atp c10h12n5o13p3 + 10,11-dihydro-12-epi-leukotriene b4 <=> amp c10h12n5o7p + diphosphate + 10,11-dihydro-ltb4-coa | mitochondrion | - | Acsl6 or Acsl5 or Acsl3 or Acsl1 or Acsl4 | -
HMR_1264: Long-Chain-Fatty-Acid Coenzyme A Ligase | coenzyme a + atp c10h12n5o13p3 + 10,11-dihydro-leukotriene b4 <=> amp c10h12n5o7p + diphosphate + 10,11-dihydro-ltb4-coa | mitochondrion | - | Acsl4 or Acsbg1 or Acsl3 or Acsbg2 or Slc27a2 or Acsl1 or Acsl6 or Acsl5 | -
RE3432X: RE3432 | proton + nicotinamide adenine dinucleotide phosphate - reduced + 10,11-dihydro-12-oxo-ltb4 <=> nicotinamide adenine dinucleotide phosphate + 10,11-dihydro-12-epi-leukotriene b4 | peroxisome | - | LOC100771290 | -
RE3446X: RE3446 | coenzyme a + atp c10h12n5o13p3 + 10,11-dihydro-12-epi-leukotriene b4 <=> diphosphate + amp c10h12n5o7p + 10,11-dihydro-ltb4-coa | peroxisome | - | Acsl6 or Acsl3 or Acsl1 or Acsl4 or Slc27a2 or Acsl5 | -
HMR_1266: Long-Chain-Fatty-Acid Coenzyme A Ligase | coenzyme a + atp c10h12n5o13p3 + 10,11-dihydro-leukotriene b4 <=> diphosphate + amp c10h12n5o7p + 10,11-dihydro-ltb4-coa | peroxisome | - | Acsl4 or Acsbg1 or Acsl3 or Acsbg2 or Slc27a2 or Acsl1 or Acsl6 or Acsl5 | -
RE3485C: RE3485 | o2 + 5,8,11,14,17-eicosapentenoic acid => 5-hydroperoxy-epa | cytosol | - | - | -
RE3493C: RE3493 | 2 proton + 5-hydroperoxy-epa <=> h2o + 5-hepe; 5-hydroxyeicosapentaenoate | cytosol | - | - | -
RE3496C: RE3496 | pgh3 <=> prostaglandin e3 | cytosol | - | - | -
RE3496N: RE3496 | pgh3 <=> prostaglandin e3 | nucleus | - | Ptges3 | -
RE3587C: RE3587 | prostaglandin h1 <=> prostaglandin e1 | cytosol | - | - | -
PROSTE1S: Prostaglandin-E1 Synthase | prostaglandin e1 <=> h2o + prostaglandin a1 | cytosol | - | Rpp14 or Scarf2 | -
PROSTA1I: Prostaglandin-A1 Delta-Isomerase | prostaglandin a1 <=> prostaglandin c1 | cytosol | - | - | -
PROSTC1I: Prostaglandin-C1 Delta-Isomerase | prostaglandin c1 <=> prostaglandin-b1 | cytosol | - | - | -
HMR_1102: Carbonyl Reductase (NADPH) | nicotinamide adenine dinucleotide phosphate + leukotriene b4(1-) => proton + nicotinamide adenine dinucleotide phosphate - reduced + 12-oxo-leukotriene b4 | mitochondrion | - | Cbr3 | -
HMR_1232: Carbonyl Reductase (NADPH) | proton + nicotinamide adenine dinucleotide phosphate - reduced + 10,11-dihydro-12-oxo-ltb4 => nicotinamide adenine dinucleotide phosphate + 10,11-dihydro-leukotriene b4 | mitochondrion | - | Cbr3 | -
HMR_1233: Carbonyl Reductase (NADPH) | proton + nicotinamide adenine dinucleotide phosphate - reduced + 10,11-dihydro-12-oxo-ltb4 => nicotinamide adenine dinucleotide phosphate + 10,11-dihydro-leukotriene b4 | peroxisome | - | Cbr3 | -
TXB2DH: NAD Dependent 11-Hydroxythromboxane B2 Dehydrogenase | nicotinamide adenine dinucleotide + thromboxane-b2 => proton + nicotinamide adenine dinucleotide - reduced + 11-Dehydro-thromboxane B2 | cytosol | - | LOC100757658 or Aldh7a1 or Aldh9a1 or Aldh1b1 | -